L-aspartate degradation I in Phenylobacterium zucineum
Subsystem of Phenylobacterium-zucineum (paromita98/RECONSTRUCTION-OF-GENOME-SCALE-METABOLIC-MODEL), a genome-scale metabolic model of Phenylobacterium zucineum. It holds 7 reactions and 2 genes.

1. L-Aspartate:2-oxoglutarate aminotransferase (rxn00260_c0), EC 2.6.1.1
   2-Oxoglutarate + L-Aspartate <=> L-Glutamate + Oxaloacetate  (cytosol)
   Genes: NC_011144_1_2597668_2598834

2. L-Phenylalanine:2-oxoglutarate aminotransferase (rxn00493_c0), EC 2.6.1.1, 2.6.1.57, 2.6.1.27
   2-Oxoglutarate + L-Phenylalanine <=> L-Glutamate + Phenylpyruvate  (cytosol)
   Genes: NC_011144_1_1853966_1852809 or NC_011144_1_2597668_2598834

3. L-Tyrosine:2-oxoglutarate aminotransferase (rxn00527_c0), EC 2.6.1.1
   2-Oxoglutarate + L-Tyrosine <=> L-Glutamate + p-hydroxyphenylpyruvate  (cytosol)
   Genes: NC_011144_1_1853966_1852809 or NC_011144_1_2597668_2598834

4. L-Cysteine:2-oxoglutarate aminotransferase (rxn00647_c0), EC 2.6.1.1
   2-Oxoglutarate + L-Cysteine <=> L-Glutamate + Mercaptopyruvate  (cytosol)
   Genes: NC_011144_1_2597668_2598834

5. L-Cysteate:2-oxoglutarate aminotransferase (rxn01757_c0), EC 2.6.1.1
   2-Oxoglutarate + L-Cysteate <=> L-Glutamate + 3-Sulfopyruvate  (cytosol)
   Genes: NC_011144_1_2597668_2598834

6. 3-Sulfino-L-alanine:2-oxoglutarate aminotransferase (rxn01906_c0), EC 2.6.1.1
   2-Oxoglutarate + 3-Sulfinoalanine <=> L-Glutamate + 3-Sulfinopyruvate  (cytosol)
   Genes: NC_011144_1_2597668_2598834

7. L-erythro-4-Hydroxyglutamate:2-oxoglutarate aminotransferase (rxn15507_c0), EC 2.6.1.1
   2-Oxoglutarate + (2S,4R)-2-amino-4-hydroxypentanedioate <=> L-Glutamate + (2R)-2-hydroxy-4-oxopentanedioate  (cytosol)
   Genes: NC_011144_1_2597668_2598834

Genes: NC_011144_1_2597668_2598834, NC_011144_1_1853966_1852809